Transport, Outer Membrane Porin in an organism or community that the file does not name (part 2 of 2)
Subsystem of SRR9219846.asm1 (Gibbons-Lab/2021_microbiome_course_data), a genome-scale metabolic model of an organism or community that the file does not name. It holds 286 reactions and 12 genes.
The model file names no subsystems; reactions are grouped by the subsystem or pathway that their identifiers have in BiGG, VMH, KEGG or MetaCyc, so a group may be only a fragment of its pathway.

- Glycine betaine [extracellular space] <-> Glycine betaine [periplasm]. Glycine betaine transport via diffusion (extracellular to periplasm), encoded by k141_123_26 or k141_129_67 or k141_20_21 or k141_214_20 or k141_291_1. Rhea 28943, 28944; MetaNetX MNXR100317.
- Glycerol 2-phosphate [extracellular space] <-> Glycerol 2-phosphate [periplasm]. Glycerol-2-phosphate transport via diffusion (extracellular to periplasm), encoded by k141_123_26 or k141_129_67 or k141_20_21 or k141_214_20 or k141_291_1. MetaNetX MNXR100319.
- Glycerol 3-phosphate [extracellular space] <-> Glycerol 3-phosphate [periplasm]. Glycerol-3-phosphate transport via diffusion (extracellular to periplasm), encoded by k141_123_26 or k141_129_67 or k141_20_21 or k141_214_20 or k141_291_1. Rhea 34967, 34968; MetaNetX MNXR100308.
- (R)-Glycerate [extracellular space] <-> (R)-Glycerate [periplasm]. D-glycerate transport via diffusion (extracellular to periplasm), encoded by k141_123_26 or k141_129_67 or k141_20_21 or k141_214_20 or k141_291_1. MetaNetX MNXR100323.
- Glycolate [extracellular space] <-> Glycolate [periplasm]. Glycolate transport via diffusion (extracellular to periplasm), encoded by k141_123_26 or k141_129_67 or k141_20_21 or k141_214_20 or k141_291_1. Rhea 29447, 29448; MetaNetX MNXR100333.
- Glycerol [extracellular space] <-> Glycerol [periplasm]. Glycerol transport via diffusion (extracellular to periplasm), encoded by k141_123_26 or k141_129_67 or k141_20_21 or k141_214_20 or k141_291_1. Rhea 29675, 29676; MetaNetX MNXR100343.
- Glycine [extracellular space] <-> Glycine [periplasm]. Glycine transport via diffusion (extracellular to periplasm), encoded by k141_123_26 or k141_129_67 or k141_20_21 or k141_214_20 or k141_291_1. MetaNetX MNXR100371.
- GMP [extracellular space] <-> GMP [periplasm]. GMP transport via diffusion (extracellular to periplasm), encoded by k141_123_26 or k141_129_67 or k141_20_21 or k141_214_20 or k141_291_1. MetaNetX MNXR100386.
- Guanosine [extracellular space] <-> Guanosine [periplasm]. Guanosine transport via diffusion (extracellular to periplasm), encoded by k141_123_26 or k141_129_67 or k141_20_21 or k141_214_20 or k141_291_1. MetaNetX MNXR100433.
- Reduced glutathione [extracellular space] <-> Reduced glutathione [periplasm]. Glutathione transport via diffusion (extracellular to periplasm), encoded by k141_123_26 or k141_129_67 or k141_20_21 or k141_214_20 or k141_291_1. MetaNetX MNXR100449.
- GTP [extracellular space] <-> GTP [periplasm]. GTP transport via diffusion (extracellular to periplasm), encoded by k141_123_26 or k141_129_67 or k141_20_21 or k141_214_20 or k141_291_1. MetaNetX MNXR100462.
- Hydrogen peroxide [extracellular space] <-> Hydrogen peroxide [periplasm]. Hydrogen peroxide transport via diffusion (external), encoded by k141_123_26 or k141_129_67 or k141_20_21 or k141_214_20 or k141_291_1 (can also be spontaneous). MetaNetX MNXR98640.
- H2O [extracellular space] <-> H2O [periplasm]. H2O transport via diffusion (extracellular to periplasm), encoded by k141_123_26 or k141_129_67 or k141_20_21 or k141_214_20 or k141_251_168 or k141_255_65 or k141_291_1 (can also be spontaneous). Rhea 29667, 29668; MetaNetX MNXR98641.
- Hydrogen sulfide [extracellular space] <-> Hydrogen sulfide [periplasm]. H2s transport via diffusion (extracellular to periplasm), encoded by k141_123_26 or k141_129_67 or k141_20_21 or k141_214_20 or k141_291_1. MetaNetX MNXR100494.
- Hydrogen [extracellular space] <-> Hydrogen [periplasm]. Hydrogen transport via diffusion (extracellular to periplasm), encoded by k141_123_26 or k141_129_67 or k141_20_21 or k141_214_20 or k141_291_1 or (k141_251_153 and k141_277_50). MetaNetX MNXR100495.
- 3-hydroxycinnamic acid [extracellular space] <-> 3-hydroxycinnamic acid [periplasm]. 3-hydroxycinnamic acid transport via diffusion (extracellular to periplasm), encoded by k141_123_26 or k141_129_67 or k141_20_21 or k141_214_20 or k141_291_1. MetaNetX MNXR100571.
- Mercury charged 2 [extracellular space] <-> Mercury charged 2 [periplasm]. Mercury (Hg+2) transport via diffusion (extracellular to periplasm), encoded by k141_123_26 or k141_129_67 or k141_20_21 or k141_214_20 or k141_291_1. Rhea 32815, 32816; MetaNetX MNXR100625.
- L-Histidine [extracellular space] <-> L-Histidine [periplasm]. L-histidine transport via diffusion (extracellular to periplasm), encoded by k141_123_26 or k141_129_67 or k141_20_21 or k141_214_20 or k141_291_1. MetaNetX MNXR100649.
- L-Homoserine [extracellular space] <-> L-Homoserine [periplasm]. L-homoserine transport via diffusion (extracellular to periplasm), encoded by k141_123_26 or k141_129_67 or k141_20_21 or k141_214_20 or k141_291_1. MetaNetX MNXR100678.
- 3-(3-hydroxy-phenyl)propionate [extracellular space] <-> 3-(3-hydroxy-phenyl)propionate [periplasm]. 3-(3-hydroxyphenyl)propionate transport via diffusion (extracellular to periplasm), encoded by k141_123_26 or k141_129_67 or k141_20_21 or k141_214_20 or k141_291_1. MetaNetX MNXR100697.
- Hexanoate (n-C6:0) [extracellular space] <-> Hexanoate (n-C6:0) [periplasm]. Hexanoate transport via diffusion (extracellular to periplasm), encoded by k141_123_26 or k141_129_67 or k141_20_21 or k141_214_20 or k141_291_1. MetaNetX MNXR100750.
- Hypoxanthine [extracellular space] <-> Hypoxanthine [periplasm]. Hypoxanthine transport via diffusion (extracellular to periplasm), encoded by k141_123_26 or k141_129_67 or k141_20_21 or k141_214_20 or k141_291_1. MetaNetX MNXR100749.
- H+ [extracellular space] <-> H+ [periplasm]. Proton transport via diffusion (extracellular to periplasm), encoded by k141_123_26 or k141_129_67 or k141_20_21 or k141_214_20 or k141_291_1. Rhea 34979, 34980; MetaNetX MNXR100765.
- Isocitrate [extracellular space] <-> Isocitrate [periplasm]. Citrate transport via diffusion extracellular to periplasm, encoded by k141_123_26 or k141_20_21 or k141_214_20 or k141_291_1. MetaNetX MNXR100788.
- L-Idonate [extracellular space] <-> L-Idonate [periplasm]. L-idonate transport via diffusion (extracellular to periplasm), encoded by k141_123_26 or k141_129_67 or k141_20_21 or k141_214_20 or k141_291_1. MetaNetX MNXR100804.
- L-Isoleucine [extracellular space] <-> L-Isoleucine [periplasm]. L-isoleucine transport via diffusion (extracellular to periplasm), encoded by k141_123_26 or k141_129_67 or k141_20_21 or k141_214_20 or k141_291_1. MetaNetX MNXR100824.
- IMP [extracellular space] <-> IMP [periplasm]. IMP transport via diffusion (extracellular to periplasm), encoded by k141_123_26 or k141_129_67 or k141_20_21 or k141_214_20 or k141_291_1. MetaNetX MNXR100831.
- Indole [extracellular space] <-> Indole [periplasm]. Indole transport via diffusion (extracellular to periplasm), encoded by k141_123_26 or k141_129_67 or k141_20_21 or k141_214_20 or k141_291_1. MetaNetX MNXR100836.
- Myo-Inositol [extracellular space] <-> Myo-Inositol [periplasm]. Inositol transport via diffusion (extracellular to periplasm), encoded by k141_123_26 or k141_129_67 or k141_20_21 or k141_214_20 or k141_291_1. Rhea 32867, 32868; MetaNetX MNXR100848.
- Isethionic acid [extracellular space] <-> Isethionic acid [periplasm]. Isethionate transport via diffusion (extracellular to periplasm), encoded by k141_123_26 or k141_129_67 or k141_20_21 or k141_214_20 or k141_291_1. MetaNetX MNXR100881.
- Potassium [extracellular space] <-> Potassium [periplasm]. Potassium transport via diffusion (extracellular to periplasm), encoded by k141_123_26 or k141_129_67 or k141_20_21 or k141_214_20 or k141_291_1. Rhea 29463, 29464; MetaNetX MNXR100950.
- L-alanine-D-glutamate [extracellular space] <-> L-alanine-D-glutamate [periplasm]. L-alanyl-D-glutamate transport via diffusion (extracellular to periplasm), encoded by k141_123_26 or k141_20_21 or k141_214_20 or k141_291_1. Rhea 35127, 35128; MetaNetX MNXR101003.
- L-alanine-L-glutamate [extracellular space] <-> L-alanine-L-glutamate [periplasm]. L-alanyl-L-glutamate transport via diffusion (extracellular to periplasm), encoded by k141_123_26 or k141_20_21 or k141_214_20 or k141_291_1. Rhea 35135, 35136; MetaNetX MNXR101005.
- Lactose [extracellular space] <-> Lactose [periplasm]. Lactose transport via diffusion (extracellular to periplasm), encoded by k141_123_26 or k141_129_67 or k141_20_21 or k141_214_20 or k141_291_1. MetaNetX MNXR101027.
- L-Leucine [extracellular space] <-> L-Leucine [periplasm]. L-leucine transport via diffusion (extracellular to periplasm), encoded by k141_123_26 or k141_129_67 or k141_20_21 or k141_214_20 or k141_291_1. MetaNetX MNXR101057.
- Lipoate [extracellular space] <-> Lipoate [periplasm]. Lipoate transport via diffusion (extracellular to periplasm), encoded by k141_123_26 or k141_20_21 or k141_214_20 or k141_291_1. Rhea 29755, 29756; MetaNetX MNXR101092.
- L-Lysine [extracellular space] <-> L-Lysine [periplasm]. L-lysine transport via diffusion (extracellular to periplasm), encoded by k141_123_26 or k141_129_67 or k141_20_21 or k141_214_20 or k141_291_1. MetaNetX MNXR101269.
- L-Lyxose [extracellular space] <-> L-Lyxose [periplasm]. L-Lyxose transport via diffusion (extracellular to periplasm), encoded by k141_123_26 or k141_129_67 or k141_20_21 or k141_214_20 or k141_291_1. MetaNetX MNXR101272.
- L-Lactate [extracellular space] <-> L-Lactate [periplasm]. L-lactate transport via diffusion (extracellular to periplasm), encoded by k141_123_26 or k141_129_67 or k141_20_21 or k141_214_20 or k141_291_1. Rhea 34987, 34988; MetaNetX MNXR100999.
- D-Malate [extracellular space] <-> D-Malate [periplasm]. D-Malate transport via diffusion (extracellular to periplasm), encoded by k141_123_26 or k141_129_67 or k141_20_21 or k141_214_20 or k141_291_1. MetaNetX MNXR101341.
- L-Malate [extracellular space] <-> L-Malate [periplasm]. Malate transport via diffusion (extracellular to periplasm), encoded by k141_123_26 or k141_129_67 or k141_20_21 or k141_214_20 or k141_291_1. MetaNetX MNXR101367.
- D-Mannose 6-phosphate [extracellular space] <-> D-Mannose 6-phosphate [periplasm]. Mannose 6-phosphate transport via diffusion (extracellular to periplasm), encoded by k141_123_26 or k141_129_67 or k141_20_21 or k141_214_20 or k141_291_1. MetaNetX MNXR101385.
- 2(alpha-D-Mannosyl)-D-glycerate [extracellular space] <-> 2(alpha-D-Mannosyl)-D-glycerate [periplasm]. 2-O-alpha-mannosyl-D-glycerate transport via diffusion (extracellular to periplasm), encoded by k141_123_26 or k141_129_67 or k141_20_21 or k141_214_20 or k141_291_1. MetaNetX MNXR101395.
- D-Mannose [extracellular space] <-> D-Mannose [periplasm]. D-mannose transport via diffusion (extracellular to periplasm), encoded by k141_123_26 or k141_129_67 or k141_20_21 or k141_214_20 or k141_291_1. MetaNetX MNXR101402.
- Melibiose [extracellular space] <-> Melibiose [periplasm]. Melibiose transport via diffusion (extracellular to periplasm), encoded by k141_123_26 or k141_129_67 or k141_20_21 or k141_214_20 or k141_291_1. MetaNetX MNXR138589.
- Methanol [extracellular space] <-> Methanol [periplasm]. Methanol transport via diffusion (extracellular to periplasm), encoded by k141_123_26 or k141_20_21 or k141_214_20 or k141_291_1 (can also be spontaneous). Rhea 34871, 34872; MetaNetX MNXR101464.
- D-Methionine [extracellular space] <-> D-Methionine [periplasm]. D-methionine transport via diffusion (extracellular to periplasm), encoded by k141_123_26 or k141_129_67 or k141_20_21 or k141_214_20 or k141_291_1. Rhea 34911, 34912; MetaNetX MNXR101473.
- L-Methionine Sulfoxide [extracellular space] <-> L-Methionine Sulfoxide [periplasm]. L-methionine S-oxide diffusion (extracellular), encoded by k141_123_26 or k141_129_67 or k141_20_21 or k141_214_20 or k141_291_1. MetaNetX MNXR101483.
- L-methionine-R-sulfoxide [extracellular space] <-> L-methionine-R-sulfoxide [periplasm]. L-methionine R-oxide diffusion (extracellular), encoded by k141_123_26 or k141_129_67 or k141_20_21 or k141_214_20 or k141_291_1. MetaNetX MNXR138593.
- L-Methionine [extracellular space] <-> L-Methionine [periplasm]. L-methionine transport via diffusion (extracellular to periplasm), encoded by k141_123_26 or k141_129_67 or k141_20_21 or k141_214_20 or k141_291_1. MetaNetX MNXR101493.
- Magnesium [extracellular space] <-> Magnesium [periplasm]. Magnesium (Mg+2) transport via diffusion (extracellular to periplasm), encoded by k141_123_26 or k141_129_67 or k141_20_21 or k141_214_20 or k141_291_1. Rhea 29827, 29828; MetaNetX MNXR101507.
- S-Methyl-L-methionine [extracellular space] <-> S-Methyl-L-methionine [periplasm]. S-methyl-L-methionine transport via diffusion (extracellular to periplasm), encoded by k141_123_26 or k141_129_67 or k141_20_21 or k141_214_20 or k141_291_1. MetaNetX MNXR101659.
- D-Mannitol [extracellular space] <-> D-Mannitol [periplasm]. Mannitol transport via diffusion (extracellular to periplasm), encoded by k141_123_26 or k141_129_67 or k141_20_21 or k141_214_20 or k141_291_1. MetaNetX MNXR101678.
- Manganese [extracellular space] <-> Manganese [periplasm]. Manganese (Mn+2) transport via diffusion (extracellular to periplasm), encoded by k141_123_26 or k141_129_67 or k141_20_21 or k141_214_20 or k141_291_1. Rhea 28699, 28700; MetaNetX MNXR101670.
- Molybdate [extracellular space] <-> Molybdate [periplasm]. Molybdate transport via diffusion (extracellular to periplasm), encoded by k141_123_26 or k141_129_67 or k141_20_21 or k141_214_20 or k141_291_1. Rhea 34907, 34908; MetaNetX MNXR101690.
- Methanesulfonate [extracellular space] <-> Methanesulfonate [periplasm]. Methanesulfonate transport via diffusion (extracellular to periplasm), encoded by k141_123_26 or k141_129_67 or k141_20_21 or k141_214_20 or k141_291_1. MetaNetX MNXR101742.
- Nitrous oxide [extracellular space] <-> Nitrous oxide [periplasm]. Nitrious oxide transport via diffusion (extracellular to periplasm), encoded by k141_123_26 or k141_129_67 or k141_20_21 or k141_214_20 or k141_291_1. MetaNetX MNXR101797.
- Nicotinate [extracellular space] <-> Nicotinate [periplasm]. Nicotinic acid transport via diffusion (extracellular to periplasm), encoded by k141_123_26 or k141_129_67 or k141_20_21 or k141_214_20 or k141_291_1. MetaNetX MNXR101808.
- Sodium [extracellular space] <-> Sodium [periplasm]. Sodium transport via diffusion (extracellular to periplasm), encoded by k141_123_26 or k141_129_67 or k141_20_21 or k141_214_20 or k141_291_1. Rhea 34963, 34964; MetaNetX MNXR101804.
- Ammonium [extracellular space] <-> Ammonium [periplasm]. Ammonia transport via diffusion (extracellular to periplasm), encoded by k141_123_26 or k141_129_67 or k141_20_21 or k141_214_20 or k141_291_1 (can also be spontaneous). Rhea 28747, 28748; MetaNetX MNXR101950.
- Nickel [extracellular space] <-> Nickel [periplasm]. Nickel transport via diffusion (extracellular to periplasm), encoded by k141_123_26 or k141_129_67 or k141_20_21 or k141_214_20 or k141_291_1. Rhea 29831, 29832; MetaNetX MNXR101958.
- NMN [extracellular space] <-> NMN [periplasm]. NMN transport via diffusion (extracellular to periplasm), encoded by k141_123_26 or k141_129_67 or k141_20_21 or k141_214_20 or k141_291_1. Rhea 28482, 28483; MetaNetX MNXR101972.
- Nitrite [extracellular space] <-> Nitrite [periplasm]. Nitrite transport via diffusion (extracellular to periplasm), encoded by k141_123_26 or k141_129_67 or k141_20_21 or k141_214_20 or k141_291_1. Rhea 28983, 28984; MetaNetX MNXR101912.
- Nitrate [extracellular space] <-> Nitrate [periplasm]. Nitrate transport via diffusion (extracellular to periplasm), encoded by k141_123_26 or k141_129_67 or k141_20_21 or k141_214_20 or k141_291_1. Rhea 34923, 34924; MetaNetX MNXR101992.
- Nitric oxide [extracellular space] <-> Nitric oxide [periplasm]. Nitric oxide transport via diffusion (extracellular to periplasm), encoded by k141_123_26 or k141_129_67 or k141_20_21 or k141_214_20 or k141_291_1. MetaNetX MNXR101998.
- Superoxide anion [extracellular space] <-> Superoxide anion [periplasm]. Superoxide anion transport via diffusion (extracellular to periplasm), encoded by k141_123_26 or k141_129_67 or k141_20_21 or k141_214_20 or k141_291_1. MetaNetX MNXR102089.
- O2 [extracellular space] <-> O2 [periplasm]. Oxygen transport via diffusion (extracellular to periplasm), encoded by k141_123_26 or k141_129_67 or k141_20_21 or k141_214_20 or k141_291_1 (can also be spontaneous). MetaNetX MNXR102090.
- Oxaloacetate [extracellular space] <-> Oxaloacetate [periplasm]. Oxaloacetate transport via diffusion extracellular to periplasm (EC 5.3.2.2), encoded by k141_123_26 or k141_20_21 or k141_214_20 or k141_291_1. MetaNetX MNXR102100.
- Octanoate (n-C8:0) [extracellular space] <-> Octanoate (n-C8:0) [periplasm]. Octanoate transport via diffusion (extracellular to periplasm), encoded by k141_123_26 or k141_129_67 or k141_20_21 or k141_214_20 or k141_291_1. Rhea 29759, 29760; MetaNetX MNXR99126.
- Ornithine [extracellular space] <-> Ornithine [periplasm]. Ornithine transport via diffusion (extracellular to periplasm), encoded by k141_123_26 or k141_129_67 or k141_20_21 or k141_214_20 or k141_291_1. MetaNetX MNXR102223.
- Orotate [extracellular space] <-> Orotate [periplasm]. Orotate transport via diffusion (extracellular to periplasm), encoded by k141_123_26 or k141_129_67 or k141_20_21 or k141_214_20 or k141_291_1. MetaNetX MNXR102230.
- Phenylacetaldehyde [extracellular space] <-> Phenylacetaldehyde [periplasm]. Phenethylacetaldehyde transport via diffusion (extracellular to periplasm), encoded by k141_123_26 or k141_129_67 or k141_20_21 or k141_214_20 or k141_291_1. MetaNetX MNXR102312.
- Phenethylamine [extracellular space] <-> Phenethylamine [periplasm]. Phenethylamine transport via diffusion (extracellular to periplasm), encoded by k141_123_26 or k141_129_67 or k141_20_21 or k141_214_20 or k141_291_1. Rhea 29743, 29744; MetaNetX MNXR102462.
- Phosphoenolpyruvate [extracellular space] <-> Phosphoenolpyruvate [periplasm]. Phosphoenolpyruvate transport via diffusion extracellular to periplasm, encoded by k141_123_26 or k141_20_21 or k141_214_20 or k141_291_1. MetaNetX MNXR102494.
- L-Phenylalanine [extracellular space] <-> L-Phenylalanine [periplasm]. L-phenylalanine transport via diffusion (extracellular to periplasm), encoded by k141_123_26 or k141_129_67 or k141_20_21 or k141_214_20 or k141_291_1. Rhea 27950, 27951; MetaNetX MNXR102637.
- Phosphate [extracellular space] <-> Phosphate [periplasm]. Phosphate transport via diffusion (extracellular to periplasm), encoded by k141_123_26 or k141_129_67 or k141_20_21 or k141_214_20 or k141_291_1. Rhea 32823, 32824; MetaNetX MNXR102871.
- (R)-Pantothenate [extracellular space] <-> (R)-Pantothenate [periplasm]. Pantothenate transport via diffusion (extracellular to periplasm), encoded by k141_123_26 or k141_129_67 or k141_20_21 or k141_214_20 or k141_291_1. Rhea 34975, 34976; MetaNetX MNXR103051.
- Propanal [extracellular space] <-> Propanal [periplasm]. Propanal transport via diffusion (extracellular to periplasm), encoded by k141_123_26 or k141_129_67 or k141_20_21 or k141_214_20 or k141_291_1. MetaNetX MNXR103071.
- Propionate (n-C3:0) [extracellular space] <-> Propionate (n-C3:0) [periplasm]. Propionate transport via diffusion, encoded by k141_123_26 or k141_129_67 or k141_20_21 or k141_214_20 or k141_291_1. MetaNetX MNXR103094.
- Phenylpropanoate [extracellular space] <-> Phenylpropanoate [periplasm]. 3-phenylpropionate transport via diffusion (extracellular to periplasm), encoded by k141_123_26 or k141_129_67 or k141_20_21 or k141_214_20 or k141_291_1. Rhea 29747, 29748; MetaNetX MNXR103136.
- Phosphonate [extracellular space] <-> Phosphonate [periplasm]. Phosphonate transport via diffusion (extracellular to periplasm), encoded by k141_123_26 or k141_129_67 or k141_20_21 or k141_214_20 or k141_291_1. MetaNetX MNXR103151.
- L-Prolinylglycine [extracellular space] <-> L-Prolinylglycine [periplasm]. L-Prolinylglycine transport via diffusion (extracellular to periplasm), encoded by k141_123_26 or k141_129_67 or k141_20_21 or k141_214_20 or k141_291_1. MetaNetX MNXR103191.
- L-Proline [extracellular space] <-> L-Proline [periplasm]. L-proline transport via diffusion (extracellular to periplasm), encoded by k141_123_26 or k141_129_67 or k141_20_21 or k141_214_20 or k141_291_1. MetaNetX MNXR103213.
- O-Phospho-L-serine [extracellular space] <-> O-Phospho-L-serine [periplasm]. Phospho-L-serine transport via diffusion (extracellular to periplasm), encoded by k141_123_26 or k141_129_67 or k141_20_21 or k141_214_20 or k141_291_1. MetaNetX MNXR103246.
- Pseudouridine [extracellular space] <-> Pseudouridine [periplasm]. Pseudouridine transport via diffusion (extracellular to periplasm), encoded by k141_123_26 or k141_20_21 or k141_214_20 or k141_291_1.
- Putrescine [extracellular space] <-> Putrescine [periplasm]. Putrescine transport via diffusion (extracellular to periplasm), encoded by k141_123_26 or k141_129_67 or k141_20_21 or k141_214_20 or k141_291_1. MetaNetX MNXR103339.
- Pyridoxamine [extracellular space] <-> Pyridoxamine [periplasm]. Pyridoxamine transport via diffusion (extracellular), encoded by k141_123_26 or k141_20_21 or k141_214_20 or k141_291_1. Rhea 28466, 28467; MetaNetX MNXR103358.
- Pyridoxine [extracellular space] <-> Pyridoxine [periplasm]. Pyridoxine transport via diffusion (extracellular), encoded by k141_123_26 or k141_20_21 or k141_214_20 or k141_291_1. Rhea 28470, 28471; MetaNetX MNXR103364.
- Pyridoxal [extracellular space] <-> Pyridoxal [periplasm]. Pyridoxal transport via diffusion (extracellular), encoded by k141_123_26 or k141_20_21 or k141_214_20 or k141_291_1. Rhea 28462, 28463; MetaNetX MNXR103370.
- Pyruvate [extracellular space] <-> Pyruvate [periplasm]. Pyruvate transport via diffusion (extracellular to periplasm), encoded by k141_123_26 or k141_129_67 or k141_20_21 or k141_214_20 or k141_291_1. MetaNetX MNXR103384.
- Quinate [extracellular space] <-> Quinate [periplasm]. Quinate transport via diffusion (extracellular to periplasm), encoded by k141_123_26 or k141_20_21 or k141_214_20 or k141_291_1. Rhea 35195, 35196; MetaNetX MNXR103397.
- Alpha-D-Ribose 5-phosphate [extracellular space] <-> Alpha-D-Ribose 5-phosphate [periplasm]. Ribose 5-phosphate transport via diffusion (extracellular to periplasm), encoded by k141_123_26 or k141_129_67 or k141_20_21 or k141_214_20 or k141_291_1. MetaNetX MNXR103411.
- Raffinose [extracellular space] <-> Raffinose [periplasm]. Raffinose transport transport via diffusion extracellular to periplasm, encoded by k141_123_26 or k141_20_21 or k141_214_20 or k141_291_1. MetaNetX MNXR103418.
- D-Ribose [extracellular space] <-> D-Ribose [periplasm]. Ribose transport via diffusion (extracellular to periplasm), encoded by k141_123_26 or k141_129_67 or k141_20_21 or k141_214_20 or k141_291_1. MetaNetX MNXR104036.
- L-Rhamnose [extracellular space] <-> L-Rhamnose [periplasm]. L-rhamnose transport via diffusion (extracellular to periplasm), encoded by k141_123_26 or k141_129_67 or k141_20_21 or k141_214_20 or k141_291_1. Rhea 34995, 34996; MetaNetX MNXR104042.
- Salmochelin-SX [extracellular space] <-> Salmochelin-SX [periplasm]. Salmochelin SX via diffusion extracellular to periplasm, encoded by k141_123_26 or k141_20_21 or k141_214_20 or k141_291_1. MetaNetX MNXR104262.
- D-Sorbitol [extracellular space] <-> D-Sorbitol [periplasm]. D-sorbitol transport via diffusion (extracellular to periplasm), encoded by k141_123_26 or k141_129_67 or k141_20_21 or k141_214_20 or k141_291_1. MetaNetX MNXR104288.
- Selenate [extracellular space] <-> Selenate [periplasm]. Selenate transport via diffusion (extracellular to periplasm), encoded by k141_123_26 or k141_20_21 or k141_214_20 or k141_291_1. Rhea 34887, 34888; MetaNetX MNXR104327.
- L-Serine [extracellular space] <-> L-Serine [periplasm]. L-serine transport via diffusion (extracellular to periplasm), encoded by k141_123_26 or k141_129_67 or k141_20_21 or k141_214_20 or k141_291_1. Rhea 35031, 35032; MetaNetX MNXR104354.
- Shikimate [extracellular space] <-> Shikimate [periplasm]. Shikimate transport via diffusion (extracellular to periplasm), encoded by k141_123_26 or k141_129_67 or k141_20_21 or k141_214_20 or k141_291_1. MetaNetX MNXR104394.
- Selenite [extracellular space] <-> Selenite [periplasm]. Selenite transport via diffusion (extracellular to periplasm), encoded by k141_123_26 or k141_20_21 or k141_214_20 or k141_291_1. Rhea 34891, 34892; MetaNetX MNXR104325.
- Sulfite [extracellular space] <-> Sulfite [periplasm]. Sulfite transport via diffusion (extracellular to periplasm), encoded by k141_123_26 or k141_129_67 or k141_20_21 or k141_214_20 or k141_291_1. MetaNetX MNXR104460.
- Sulfate [extracellular space] <-> Sulfate [periplasm]. Sulfate transport via diffusion (extracellular to periplasm), encoded by k141_123_26 or k141_129_67 or k141_20_21 or k141_214_20 or k141_291_1. Rhea 34983, 34984; MetaNetX MNXR104469.
- Spermidine [extracellular space] <-> Spermidine [periplasm]. Spermidine transport via diffusion (extracellular to periplasm), encoded by k141_123_26 or k141_129_67 or k141_20_21 or k141_214_20 or k141_291_1. Rhea 35039, 35040; MetaNetX MNXR104495.
- Succinate [extracellular space] <-> Succinate [periplasm]. Succinate transport via diffusion (extracellular to periplasm), encoded by k141_123_26 or k141_129_67 or k141_20_21 or k141_214_20 or k141_291_1. MetaNetX MNXR104619.
- Sucrose [extracellular space] <-> Sucrose [periplasm]. Sucrose transport transport via diffusion (extracellular to periplasm), encoded by k141_123_26 or k141_20_21 or k141_214_20 or k141_291_1. MetaNetX MNXR104641.
- Sucrose [periplasm] -> Sucrose [cytosol]. Sucrose transport via permease, encoded by k141_224_2. MetaNetX MNXR104641.
- Sulfoacetate [extracellular space] <-> Sulfoacetate [periplasm]. Sulfoaceate transport via diffusion (extracellular to periplasm), encoded by k141_123_26 or k141_129_67 or k141_20_21 or k141_214_20 or k141_291_1. MetaNetX MNXR104646.
- D-Tagatose [extracellular space] <-> D-Tagatose [periplasm]. D Tagatose transport via diffusion extracellular to periplasm, encoded by k141_123_26 or k141_20_21 or k141_214_20 or k141_291_1. MetaNetX MNXR104707.
- D-tartrate [extracellular space] <-> D-tartrate [periplasm]. D-tartrate transport via diffusion (extracellular to periplasm), encoded by k141_123_26 or k141_20_21 or k141_214_20 or k141_291_1. Rhea 35199, 35200; MetaNetX MNXR104722.
- L-tartrate [extracellular space] <-> L-tartrate [periplasm]. Tartrate transport via diffusion (extracellular to periplasm), encoded by k141_123_26 or k141_129_67 or k141_20_21 or k141_214_20 or k141_291_1. MetaNetX MNXR104724.
- Taurine [extracellular space] <-> Taurine [periplasm]. Taurine transport via diffusion (extracellular to periplasm), encoded by k141_123_26 or k141_129_67 or k141_20_21 or k141_214_20 or k141_291_1. MetaNetX MNXR104733.
- Thiocyanate [extracellular space] <-> Thiocyanate [periplasm]. Thiocyanate transport via diffusion (extracellular to periplasm), encoded by k141_123_26 or k141_129_67 or k141_20_21 or k141_214_20 or k141_291_1. MetaNetX MNXR104749.
- Tetrathionate [extracellular space] <-> Tetrathionate [periplasm]. Tetrathionate transport via diffusion extracellular to periplasm, encoded by k141_123_26 or k141_20_21 or k141_214_20 or k141_291_1. MetaNetX MNXR104796.
- Thymidine [extracellular space] <-> Thymidine [periplasm]. Thymidine transport via diffusion (extracellular to periplasm), encoded by k141_123_26 or k141_129_67 or k141_20_21 or k141_214_20 or k141_291_1. MetaNetX MNXR104821.
- Thiamin [extracellular space] <-> Thiamin [periplasm]. Thiamine transport via diffusion (extracellular to periplasm), encoded by k141_123_26 or k141_129_67 or k141_20_21 or k141_214_20 or k141_291_1. MetaNetX MNXR131128.
- L-Threonine O-3-phosphate [extracellular space] <-> L-Threonine O-3-phosphate [periplasm]. Phospho-L-threonine transport via diffusion (extracellular to periplasm), encoded by k141_123_26 or k141_129_67 or k141_20_21 or k141_214_20 or k141_291_1. MetaNetX MNXR104845.
- L-Threonine [extracellular space] <-> L-Threonine [periplasm]. L-threonine transport via diffusion (extracellular to periplasm), encoded by k141_123_26 or k141_129_67 or k141_20_21 or k141_214_20 or k141_291_1. Rhea 35019, 35020; MetaNetX MNXR104852.
- Thymine [extracellular space] <-> Thymine [periplasm]. Thymine transport via diffusion (extracellular to periplasm), encoded by k141_123_26 or k141_129_67 or k141_20_21 or k141_214_20 or k141_291_1. MetaNetX MNXR104853.
- Trimethylamine N-oxide [extracellular space] <-> Trimethylamine N-oxide [periplasm]. Trimethylamine N-oxide transport via diffusion (extracellular to periplasm), encoded by k141_123_26 or k141_129_67 or k141_20_21 or k141_214_20 or k141_291_1. MetaNetX MNXR104882.
- Trimethylamine [extracellular space] <-> Trimethylamine [periplasm]. Trimethylamine transport via diffusion (extracellular to periplasm), encoded by k141_123_26 or k141_129_67 or k141_20_21 or k141_214_20 or k141_291_1. MetaNetX MNXR104884.
- Trehalose [extracellular space] <-> Trehalose [periplasm]. Trehalose transport via diffusion (extracellular to periplasm), encoded by k141_123_26 or k141_129_67 or k141_20_21 or k141_214_20 or k141_291_1. Rhea 17629, 17630; MetaNetX MNXR104933.
- L-Tryptophan [extracellular space] <-> L-Tryptophan [periplasm]. L-tryptophan transport via diffusion (extracellular to periplasm), encoded by k141_123_26 or k141_129_67 or k141_20_21 or k141_214_20 or k141_291_1. MetaNetX MNXR104949.
- Thiosulfate [extracellular space] <-> Thiosulfate [periplasm]. Thiosulfate transport via diffusion (extracellular to periplasm), encoded by k141_123_26 or k141_129_67 or k141_20_21 or k141_214_20 or k141_291_1. Rhea 32807, 32808; MetaNetX MNXR104966.
- Tetracycline [extracellular space] <-> Tetracycline [periplasm]. Tetracycline transport via diffusion (extracellular to periplasm), encoded by k141_123_26 or k141_20_21 or k141_214_20 or k141_291_1. Rhea 35239, 35240; MetaNetX MNXR104976.
- Tyramine [extracellular space] <-> Tyramine [periplasm]. Tyramine transport via diffusion (extracellular to periplasm), encoded by k141_123_26 or k141_129_67 or k141_20_21 or k141_214_20 or k141_291_1. MetaNetX MNXR104985.
- Phosphotyrosine [extracellular space] <-> Phosphotyrosine [periplasm]. Phopho-L-tyrosine transport via diffusion (extracellular to periplasm), encoded by k141_123_26 or k141_129_67 or k141_20_21 or k141_214_20 or k141_291_1. MetaNetX MNXR104999.
- L-Tyrosine [extracellular space] <-> L-Tyrosine [periplasm]. L-tyrosine transport via diffusion (extracellular to periplasm), encoded by k141_123_26 or k141_129_67 or k141_20_21 or k141_214_20 or k141_291_1. MetaNetX MNXR105002.
- UDP-N-acetyl-D-glucosamine [extracellular space] <-> UDP-N-acetyl-D-glucosamine [periplasm]. UDP-N-acetyl-D-glucosamine transport via diffusion (extracellular to periplasm), encoded by k141_123_26 or k141_129_67 or k141_20_21 or k141_214_20 or k141_291_1. MetaNetX MNXR105021.
- UDP-N-acetyl-D-galactosamine [extracellular space] <-> UDP-N-acetyl-D-galactosamine [periplasm]. UDP-N-acetyl-D-galactosamine transport via diffusion (extracellular to periplasm), encoded by k141_123_26 or k141_129_67 or k141_20_21 or k141_214_20 or k141_291_1. MetaNetX MNXR105046.
- UDPgalactose [extracellular space] <-> UDPgalactose [periplasm]. UDPgalactose transport via diffusion (extracellular to periplasm), encoded by k141_123_26 or k141_129_67 or k141_20_21 or k141_214_20 or k141_291_1. MetaNetX MNXR105061.
- UDP-D-glucuronate [extracellular space] <-> UDP-D-glucuronate [periplasm]. UDP-D-glucuronate transport via diffusion (extracellular to periplasm), encoded by k141_123_26 or k141_129_67 or k141_20_21 or k141_214_20 or k141_291_1. MetaNetX MNXR105066.
- UDPglucose [extracellular space] <-> UDPglucose [periplasm]. UDPglucose transport via diffusion (extracellular to periplasm), encoded by k141_123_26 or k141_129_67 or k141_20_21 or k141_214_20 or k141_291_1. MetaNetX MNXR143086.
- UMP [extracellular space] <-> UMP [periplasm]. UMP transport via diffusion (extracellular to periplasm), encoded by k141_123_26 or k141_129_67 or k141_20_21 or k141_214_20 or k141_291_1. Rhea 27926, 27927; MetaNetX MNXR105127.
- Urate [extracellular space] <-> Urate [periplasm]. Uric acid transport, encoded by k141_123_26 or k141_20_21 or k141_214_20 or k141_291_1.
- Uracil [extracellular space] <-> Uracil [periplasm]. Uracil transport via diffusion (extracellular to periplasm), encoded by k141_123_26 or k141_129_67 or k141_20_21 or k141_214_20 or k141_291_1. Rhea 27318, 27319; MetaNetX MNXR105147.
- Urea [extracellular space] <-> Urea [periplasm]. Urea transport via diffusion (extracellular to periplasm), encoded by k141_123_26 or k141_129_67 or k141_20_21 or k141_214_20 or k141_291_1. Rhea 32799, 32800; MetaNetX MNXR105156.
- L-Valine [extracellular space] <-> L-Valine [periplasm]. L-valine transport via diffusion (extracellular to periplasm), encoded by k141_123_26 or k141_129_67 or k141_20_21 or k141_214_20 or k141_291_1. Rhea 29703, 29704; MetaNetX MNXR105190.
- Xanthine [extracellular space] <-> Xanthine [periplasm]. Xanthine transport via diffusion (extracellular to periplasm), encoded by k141_123_26 or k141_129_67 or k141_20_21 or k141_214_20 or k141_291_1. MetaNetX MNXR105226.
- Xanthosine 5'-phosphate [extracellular space] <-> Xanthosine 5'-phosphate [periplasm]. XMP transport via diffusion (extracellular to periplasm), encoded by k141_123_26 or k141_129_67 or k141_20_21 or k141_214_20 or k141_291_1. MetaNetX MNXR105231.
- Xanthosine [extracellular space] <-> Xanthosine [periplasm]. Xanthosine transport via diffusion (extracellular to periplasm), encoded by k141_123_26 or k141_129_67 or k141_20_21 or k141_214_20 or k141_291_1. MetaNetX MNXR105247.
- L-Xylulose [extracellular space] <-> L-Xylulose [periplasm]. L-xylulose transport via diffusion (extracellular to periplasm), encoded by k141_123_26 or k141_129_67 or k141_20_21 or k141_214_20 or k141_291_1. MetaNetX MNXR138931.
- D-Xylose [extracellular space] <-> D-Xylose [periplasm]. D-xylose transport via diffusion (extracellular to periplasm), encoded by k141_123_26 or k141_129_67 or k141_20_21 or k141_214_20 or k141_291_1. MetaNetX MNXR105270.
- Zinc [extracellular space] <-> Zinc [periplasm]. Zinc (Zn+2) transport via diffusion (extracellular to periplasm), encoded by k141_123_26 or k141_129_67 or k141_20_21 or k141_214_20 or k141_291_1. Rhea 29351, 29352; MetaNetX MNXR105280.